AGORA2 Clostridium acetobutylicum EA 2018: NAD metabolism
Organism: Clostridium acetobutylicum EA 2018
16 reactions and 19 genes.

reaction | equation | compartment | EC | gene rule | PMID
L-aspartate oxidase | L-aspartate + H2O + O2 => Hydrogen peroxide + Ammonium + Oxaloacetate | cytosol | 1.4.3.16 | CEA_RS05380 | -
L-aspartate oxidase | L-aspartate + Fumarate => H+ + Iminoaspartate + Succinate | cytosol | 1.4.3.16 | - | -
quinolinate synthase | Dihydroxyacetone phosphate + Iminoaspartate => 2 H2O + phosphate + quinolinate(2-) | cytosol | 4.1.99.- | 863638.3.1059.peg or 863638.3.766.peg | -
Nicotinate-Nucleotide Diphosphorylase (Carboxylating) | 2 H+ + 5-Phospho-alpha-D-ribose 1-diphosphate + quinolinate(2-) => CO2 + Nicotinate D-ribonucleotide + Diphosphate | cytosol | 2.4.2.19 | 863638.3.1057.peg | -
Nicotinate-Nucleotide Adenylyltransferase | ATP + H+ + Nicotinate D-ribonucleotide => Deamino-NAD+ + Diphosphate | cytosol | 2.7.7.1, 2.7.7.18 | 863638.3.1298.peg or 863638.3.1827.peg | -
NAD synthase (nh3) | ATP + Deamino-NAD+ + Ammonium => AMP + H+ + NAD+ + Diphosphate | cytosol | 6.3.1.5, 6.3.5.1 | 863638.3.1085.peg or 863638.3.1828.peg | -
NAD Synthase (Glutamine-Hydrolysing) | ATP + Deamino-NAD+ + L-glutamine + H2O => AMP + L-glutamate + H+ + NAD+ + Diphosphate | cytosol | 6.3.5.1 | CEA_RS05510 or CEA_RS09165 | -
Nicotinate-nucleotide dimethylbenzimidazole phosphoribosyltransferase | 5,6-Dimethylbenzimidazole + Nicotinate D-ribonucleotide => N1-(5-Phospho-alpha-D-ribosyl)-5,6-dimethylbenzimidazole + H+ + Nicotinate | cytosol | 2.4.2.21 | CEA_RS07120 | -
NAPRTase | H+ + Nicotinate + 5-Phospho-alpha-D-ribose 1-diphosphate => Nicotinate D-ribonucleotide + Diphosphate | cytosol | 2.4.2.11 | CEA_RS05270 or CEA_RS09155 | -
Nicotinate D-Ribonucleotide Phosphohydrolase | H2O + Nicotinate D-ribonucleotide => Nicotinate D-ribonucleoside + phosphate | cytosol | 3.1.3.-, 3.1.3.5 | CEA_RS01975 or CEA_RS10090 | -
nucleotide phosphatase | H+ + Nicotinate + alpha-D-Ribose 1-phosphate <=> Nicotinate D-ribonucleoside + phosphate | cytosol | 2.4.2.1 | CEA_RS10580 | -
L-aspartate oxidase | L-aspartate + O2 => Hydrogen peroxide + H+ + Iminoaspartate | cytosol | 1.4.3.16 | 863638.3.1058.peg | -
NAD Kinase | ATP + NAD+ => ADP + H+ + NADP+ | cytosol | 2.7.1.23 | CEA_RS10635 | -
NAD kinase (dTTP) | dTTP + NAD+ => dTDP + H+ + NADP+ | cytosol | 2.7.1.23 | CEA_RS10635 | -
Purine-Nucleoside Phosphorylase | phosphate + N-Ribosylnicotinamide <=> H+ + Nicotinamide + alpha-D-Ribose 1-phosphate | cytosol | 2.4.2.-, 2.4.2.1 | CEA_RS10580 or CEA_RS10580 | -
nicotinamidase | H2O + Nicotinamide => Nicotinate + Ammonium | cytosol | 3.5.1.19 | CEA_RS09145 | -

Genes: CEA_RS05380, 863638.3.1058.peg, CEA_RS10635, 863638.3.1085.peg, 863638.3.1828.peg, CEA_RS05510, CEA_RS09165, CEA_RS05270, CEA_RS09155, CEA_RS09145, 863638.3.1298.peg, 863638.3.1827.peg, CEA_RS07120, 863638.3.1057.peg, CEA_RS10580, CEA_RS01975, CEA_RS10090, 863638.3.1059.peg, 863638.3.766.peg